Methylglyoxal Metabolism in Actinomyces hongkongensis HKU8
Subsystem of EMBL GEMs Actinomyces hongkongensis HKU8, a genome-scale metabolic model of Actinomyces hongkongensis HKU8. It holds 4 reactions and 3 genes.
The model file names no subsystems; reactions are grouped by the subsystem or pathway that their identifiers have in BiGG, VMH, KEGG or MetaCyc, so a group may be only a fragment of its pathway.

1. Aminoacetone:oxygen oxidoreductase(deaminating)(flavin-containing), EC 1.4.3.6
   Aminoacetone + H2O + O2 => Hydrogen peroxide + Methylglyoxal + Ammonium  (cytosol)

2. Aldose reductase (methylglyoxal), EC 1.1.1.-
   H+ + Methylglyoxal + NADPH => Acetol + NADP+  (cytosol)
   Genes: WP_009399931.1 or WP_009743731.1

3. Hydroxyacylglutathione hydrolase, EC 3.1.2.6
   H2O + (R)-S-Lactoylglutathione => Reduced glutathione + H+ + D-Lactate  (cytosol)
   Genes: WP_009743467.1

4. Methylglyoxal synthase, EC 4.2.3.3
   Dihydroxyacetone phosphate => Methylglyoxal + Phosphate  (cytosol)
   Genes: none (spontaneous)